KBase model GCF_000215085.1: One carbon pool by folate
Organism: Desulforamulus ruminis DSM 2154
8 reactions and 5 genes.
The model file names no subsystems; reactions are grouped by the subsystem or pathway that their identifiers have in BiGG, VMH, KEGG or MetaCyc, so a group may be only a fragment of its pathway.

1. 5-methyltetrahydrofolate:NADP+ oxidoreductase, EC 1.5.1.20
   NADP + 5-Methyltetrahydrofolate <=> NADPH + H+ + 5-10-Methylenetetrahydrofolate  (cytosol)
   Genes: DESRU_RS07960

2. 5,10-methylenetetrahydrofolate:NADP+ oxidoreductase, EC 1.5.1.5
   NADP + 5-10-Methylenetetrahydrofolate <=> NADPH + 5-10-Methenyltetrahydrofolate  (cytosol)
   Genes: DESRU_RS15535

3. 5,10-Methenyltetrahydrofolate 5-hydrolase(decyclizing), EC 3.5.4.9
   H2O + 5-10-Methenyltetrahydrofolate <=> H+ + 10-Formyltetrahydrofolate  (cytosol)
   Genes: DESRU_RS01030 or DESRU_RS15535

4. Formate:tetrahydrofolate ligase (ADP-forming), EC 6.3.4.3
   ATP + Formate + Tetrahydrofolate <=> ADP + Phosphate + 10-Formyltetrahydrofolate  (cytosol)
   Genes: DESRU_RS01030

5. 5-Formiminotetrahydrofolate ammonia-lyase (cyclizing), EC 4.3.1.4
   NH3 + 5-10-Methenyltetrahydrofolate => 2 H+ + 5-Formiminotetrahydrofolate  (cytosol)
   Genes: DESRU_RS15530

6. 5-methyltetrahydrofolate:NAD+ oxidoreductase, EC 1.5.1.20
   NAD + 5-Methyltetrahydrofolate <=> NADH + H+ + 5-10-Methylenetetrahydrofolate  (cytosol)
   Genes: DESRU_RS07960

7. 5-Formyltetrahydrofolate cyclo-ligase (ADP-forming), EC 6.3.3.2
   ATP + 5-Formyltetrahydrofolate => ADP + Phosphate + 5-10-Methenyltetrahydrofolate  (cytosol)
   Genes: DESRU_RS03800

8. 5,6,7,8-Tetrahydrofolate:NADP+ oxidoreductase, EC 1.5.1.3
   NADPH + H+ + Dihydrofolate => NADP + Tetrahydrofolate  (cytosol)

Genes: DESRU_RS07960, DESRU_RS15535, DESRU_RS01030, DESRU_RS15530, DESRU_RS03800